AGORA2 Actinobacillus pleuropneumoniae serovar 2 str 4226: Folate metabolism
Organism: Actinobacillus pleuropneumoniae serovar 2 str 4226
29 reactions and 27 genes.

reaction | equation | compartment | EC | gene rule | PMID
ADCS: 4-amino-4-deoxychorismate synthase | chorismate + L-glutamine => 4-amino-4-deoxychorismate + L-glutamate | cytosol | 2.6.1.85 | 754254.4.1666_21.peg or 754254.4.1668_22.peg | -
ADCL: 4-aminobenzoate synthase | 4-amino-4-deoxychorismate => 4-Aminobenzoate + proton + Pyruvate | cytosol | 4.1.3.38 | 754254.4.1669.peg | -
DHPS: dihydropteroate synthase | 2-Amino-4-hydroxy-6-hydroxymethyl-7,8-dihydropteridine + 4-Aminobenzoate => Dihydropteroate + Water | cytosol | 2.5.1.15 | (APP2_RS05495 or WP_005602761.1) or WP_005600893.1 | -
DHFS: dihydrofolate synthase | ATP + Dihydropteroate + L-glutamate => ADP + 7,8-Dihydrofolate + proton + hydrogenphosphate | cytosol | 6.3.2.12 | 754254.4.2123_11_19.peg | -
DHFOR2: dihydrofolate reductase | 7,8-Dihydrofolate + Nicotinamide adenine dinucleotide phosphate <=> Folate + Nicotinamide adenine dinucleotide phosphate - reduced | cytosol | 1.5.1.3 | APP2_RS06245 | -
DHFR: Dihydrofolate Reductase | 7,8-Dihydrofolate + proton + Nicotinamide adenine dinucleotide phosphate - reduced <=> Nicotinamide adenine dinucleotide phosphate + 5,6,7,8-Tetrahydrofolate | cytosol | 1.5.1.3 | 754254.4.1244_12.peg | -
5MTHFGLUNFT: 5-Formyltetrahydrofolate:L-glutamate N-formiminotransferase | 5-formyltetrahydrofolate(2-) + L-glutamate <=> proton + N-Formyl-L-glutamate + 5,6,7,8-Tetrahydrofolate | cytosol | - | WP_005602304.1 or APP2_RS09355 | -
FPGS_tm: TetrahydrofolateL-glutamate gamma-ligase (ADP-forming) | ATP + L-glutamate + 5,6,7,8-Tetrahydrofolate => ADP + proton + hydrogenphosphate + Tetrahydrofolyl-[Glu](2) | cytosol | 6.3.2.17 | 754254.4.2123_11_19.peg | -
FTHFL: Formate-Tetrahydrofolate Ligase | ATP + Formate + 5,6,7,8-Tetrahydrofolate => 10-Formyltetrahydrofolate + ADP + hydrogenphosphate | cytosol | 6.3.2.17 | DRF63_RS02490 [WP_005596596.1] or APP2_RS02380 | -
FPGS7: Folylpolyglutamate Synthetase (10Fthf) | 10-Formyltetrahydrofolate + ATP + 4 L-glutamate => 10-formyltetrahydrofolate-[Glu](5) + ADP + 3 Water + proton + hydrogenphosphate | cytosol | 6.3.2.17 | APP2_RS10655 and APP2_RS10655 | -
MTHFC: Methenyltetrahydrofolate Cyclohydrolase | Water + 5,10-Methenyltetrahydrofolate <=> 10-Formyltetrahydrofolate + proton | cytosol | 3.5.4.9 | (APP2_RS02380 or DRF63_RS02490 [WP_005596596.1]) or (APP2_RS06325 and APP2_RS06325) | -
GLUFORT: Glutamate formiminotransferase (EC 2.1.2.5) @ Glutamate formyltransferase | 5-Formiminotetrahydrofolate + L-glutamate <=> N-Formimidoyl-L-glutamate + proton + 5,6,7,8-Tetrahydrofolate | cytosol | 2.1.2.5 | WP_005602304.1 or APP2_RS09355 | -
GLYCL: Glycine Cleavage System | Glycine + Nicotinamide adenine dinucleotide + 5,6,7,8-Tetrahydrofolate => Carbon dioxide + 5,10-Methylenetetrahydrofolate + Nicotinamide adenine dinucleotide - reduced + Ammonium | cytosol | 2.1.2.10 | WP_005601567.1 | -
METFR: methylenetetrahydrofolate reductase NADPH2 | 5-Methyltetrahydrofolate + Nicotinamide adenine dinucleotide phosphate <=> 2 proton + 5,10-Methylenetetrahydrofolate + Nicotinamide adenine dinucleotide phosphate - reduced | cytosol | 1.5.1.20 | WP_005601167.1 or APP2_RS06105 | -
MTHFD: Methylenetetrahydrofolate Dehydrogenase (NADP) | 5,10-Methylenetetrahydrofolate + Nicotinamide adenine dinucleotide phosphate <=> 5,10-Methenyltetrahydrofolate + Nicotinamide adenine dinucleotide phosphate - reduced | cytosol | 1.5.1.5 | APP2_RS06325 and APP2_RS06325 | -
FOMETR: aminomethyltransferase | 5-formyltetrahydrofolate(2-) + proton <=> Water + 5,10-Methenyltetrahydrofolate | cytosol | - | WP_005601567.1 | -
THFHL: rxn03005 | N2-Formyl-N1-(5-phospho-D-ribosyl)glycinamide + 2 proton + 5,6,7,8-Tetrahydrofolate <=> N1-(5-Phospho-D-ribosyl)glycinamide + Water + 5,10-Methenyltetrahydrofolate | cytosol | - | WP_005601567.1 | -
FOLD3: dihydropteroate synthase | 2-Amino-4-hydroxy-6-hydroxymethyl-7,8-dihydropteridine diphosphate + 4-Aminobenzoate => Dihydropteroate + Diphosphate | cytosol | 2.5.1.15 | 754254.4.1099.peg | -
AKP1: alkaline phosphatase (Dihydroneopterin) | 7,8-dihydroneopterin 3-triphosphate(4-) + 3 Water => Dihydroneopterin + 2 proton + 3 hydrogenphosphate | cytosol | 3.1.3.1 | APP2_RS03415 or WP_005600976.1 | -
DHNPA: dihydroneopterin aldolase | Dihydroneopterin => 2-Amino-4-hydroxy-6-hydroxymethyl-7,8-dihydropteridine + glycolaldehyde | cytosol | 4.1.2.25 | 754254.4.1898_7.peg | -
HPPK: 2-amino-4-hydroxy-6-hydroxymethyldihydropteridine diphosphokinase | 2-Amino-4-hydroxy-6-hydroxymethyl-7,8-dihydropteridine + ATP => 2-Amino-4-hydroxy-6-hydroxymethyl-7,8-dihydropteridine diphosphate + AMP + proton | cytosol | 2.7.6.3 | 754254.4.332.peg | -
DAPMDH: Meso-diaminopimelate D-dehydrogenase | meso-2,6-Diaminoheptanedioate + Water + Nicotinamide adenine dinucleotide phosphate <=> proton + L-2-Amino-6-oxopimelate + Nicotinamide adenine dinucleotide phosphate - reduced + Ammonium | cytosol | 1.4.1.16 | 754254.4.1788.peg | -
DNTPPA: Dihydroneopterin triphosphate pyrophosphatase | 7,8-dihydroneopterin 3-triphosphate(4-) + Water => Dihydroneopterin monophosphate + proton + Diphosphate | cytosol | 3.6.1.- | - | -
DNMPPA: Dihydroneopterin monophosphate dephosphorylase | Dihydroneopterin monophosphate + Water => Dihydroneopterin + hydrogenphosphate | cytosol | 3.6.1.- | - | -
FTHFCL: 5-Formethyltetrahydrofolate Cyclo-Ligase | 5-formyltetrahydrofolate(2-) + ATP => ADP + 5,10-Methenyltetrahydrofolate + hydrogenphosphate | cytosol | 6.3.3.2 | APP2_RS01310 or WP_005600114.1 | -
r0120: GTP 7, 8-8, 9-Dihydrolase | GTP + Water => Formamidopyrimidine nucleoside triphosphate | cytosol | 3.5.4.16 | APP2_RS06355 | -
r0775: Formamidopyrimidine Nucleoside Triphosphate 7, 8-8, 9-Dihydrolase | Formamidopyrimidine nucleoside triphosphate + Water => 2,5-Diaminopyrimidine nucleoside triphosphate + Formate + proton | cytosol | 3.5.4.16 | APP2_RS06355 | -
r0777: GTP 7, 8-8, 9-Dihydrolase | 2,5-Diaminopyrimidine nucleoside triphosphate => 2,5-Diamino-6-(5-triphosphoryl-3,4-trihydroxy-2-oxopentyl)- amino-4-oxopyrimidine | cytosol | 3.5.4.16 | APP2_RS06355 | -
r0708: 2-Amino-4-Hydroxy-6- (Erythro-1, 2, 3-Trihydroxypropyl) Dihydropteridine Triphosphate 7, 8-8, 9-Dihydrolase | 7,8-dihydroneopterin 3-triphosphate(4-) + Water => 2,5-Diamino-6-(5-triphosphoryl-3,4-trihydroxy-2-oxopentyl)- amino-4-oxopyrimidine | cytosol | 3.5.4.16 | APP2_RS06355 | -